Degradation of flavonoids - Actinoplanes sp. SE50/110
KEGG pathway ase00946
Organism: Actinoplanes sp. SE50/110 (Prokaryotes > Bacteria > Actinomycetota > Actinoplanes)
Derived from the reference map by orthology, which does not show that the pathway is active here.
Class: Metabolism > Biosynthesis of other secondary metabolites

Reactions:
- Daidzin => Daidzein. Daidzin + H2O <=> Daidzein + beta-D-Glucose (R13051, EC 3.2.1.21). Catalysed by beta-glucosidase: bglK (ACPL_1410), ACPL_2428, bglK (ACPL_2940), bglX (ACPL_6428); beta-glucosidase: bgl (ACPL_533), ACPL_5669, ACPL_6679, ACPL_7941.
- Genistin => Genistein. Genistin + H2O <=> Genistein + beta-D-Glucose (R13052, EC 3.2.1.21). Catalysed by beta-glucosidase: bglK, ACPL_2428, bglX; beta-glucosidase: bgl, ACPL_5669, ACPL_6679, ACPL_7941.
- Rutin => Isoquercitrin. Rutin + H2O <=> Isoquercitrin + beta-L-Rhamnose (R13063, EC 3.2.1.40). Catalysed by alpha-L-rhamnosidase: ACPL_2732.
- Isoquercitrin => Quercetin. Isoquercitrin + H2O <=> Quercetin + beta-D-Glucose (R13065, EC 3.2.1.21). Catalysed by beta-glucosidase: bglK, ACPL_2428, bglX; beta-glucosidase: bgl, ACPL_5669, ACPL_6679, ACPL_7941.
- Naringin => Naringenin 7-O-beta-D-glucoside. Naringin + H2O <=> Naringenin 7-O-beta-D-glucoside + beta-L-Rhamnose (R13064, EC 3.2.1.40). Catalysed by alpha-L-rhamnosidase: ACPL_2732.
- Naringenin 7-O-beta-D-glucoside => Naringenin. Naringenin 7-O-beta-D-glucoside + H2O <=> Naringenin + beta-D-Glucose (R13081, EC 3.2.1.21). Catalysed by beta-glucosidase: bglK, ACPL_2428, bglX; beta-glucosidase: bgl, ACPL_5669, ACPL_6679, ACPL_7941.
